EMBL GEMs Bacillus subtilis subsp subtilis str 168: Purine metabolism
Organism: Bacillus subtilis subsp subtilis str 168
3 reactions and 3 genes.
The model file names no subsystems; reactions are grouped by the subsystem or pathway that their identifiers have in BiGG, VMH, KEGG or MetaCyc, so a group may be only a fragment of its pathway.

1. Deoxyadenosine kinase, EC 2.7.1.76
   ATP + Deoxyadenosine => ADP + DAMP + H+  (cytosol)
   Genes: NP_387895.1

2. Deoxyguanosine kinase, EC 2.7.1.113, 2.7.1.145, 2.7.1.74
   ATP + Deoxyguanosine => ADP + DGMP + H+  (cytosol)
   Genes: NP_387896.1

3. Nucleoside diphosphate kinase  ATPIDP, EC 2.7.4.6
   ATP + IDP => ADP + ITP  (cytosol)
   Genes: NP_390154.1